A KEGG organism pathway
Organism: Rickettsia amblyommatis GAT-30V (Prokaryotes > Bacteria > Alphaproteobacteria > Rickettsia)
Derived from the reference map by orthology, which does not show that the pathway is active here.

## Reactions
  L-Tyrosine <=> 3-(4-Hydroxyphenyl)pyruvate. L-Tyrosine + 2-Oxoglutarate <=> 3-(4-Hydroxyphenyl)pyruvate + L-Glutamate (R00734, EC 2.6.1.1). Catalysed by aspartate aminotransferase: MCE_01270.
  Succinate semialdehyde => Succinate. Succinate semialdehyde + NAD+ + H2O <=> Succinate + NADH + H+ (R00713, EC 1.2.1.16). Catalysed by succinate-semialdehyde dehydrogenase / glutarate-semialdehyde dehydrogenase: MCE_04015.
  Succinate semialdehyde => Succinate. Succinate semialdehyde + NADP+ + H2O <=> Succinate + NADPH + H+ (R00714, EC 1.2.1.16, 1.2.1.79). Catalysed by succinate-semialdehyde dehydrogenase / glutarate-semialdehyde dehydrogenase: MCE_04015.

## Compounds on the reference map, across all species
Pyruvate; Succinate; L-Tyrosine; Fumarate; Phenol; Acetoacetate; Succinate semialdehyde; 3,4-Dihydroxy-L-phenylalanine; Tyramine; Hydroquinone; Homogentisate; L-Noradrenaline; 2,5-Dihydroxybenzoate; 4-Hydroxyphenylacetate; L-Adrenaline; 4-Coumarate; Dopaquinone; 4-Maleylacetoacetate; 3,5-Diiodo-L-tyrosine; 4-Fumarylacetoacetate; 3,4-Dihydroxyphenylacetate; 3-(4-Hydroxyphenyl)pyruvate; Maleic acid; L-Dopachrome; Thyroxine; Rosmarinate; Maleylpyruvate; N-Methyltyramine; Triiodothyronine; 3-Fumarylpyruvate; 3-Iodo-L-tyrosine; 2-Oxohept-3-enedioate; 4-Chlorophenylacetate; Dopamine; 4-Hydroxyphenylacetaldehyde; (R)-3-(4-Hydroxyphenyl)lactate; 3,4-Dihydroxyphenylacetaldehyde; 3-(3,4-Dihydroxyphenyl)pyruvate; 5-Carboxy-2-oxohept-3-enedioate; 5,6-Dihydroxyindole-2-carboxylate; 5-Carboxymethyl-2-hydroxymuconate; 3-Amino-3-(4-hydroxyphenyl)propanoate; 2-Hydroxy-5-carboxymethylmuconate semialdehyde; 4-(L-Alanin-3-yl)-2-hydroxy-cis,cis-muconate 6-semialdehyde; 5-(L-Alanin-3-yl)-2-hydroxy-cis,cis-muconate 6-semialdehyde; 4-Hydroxyphenylacetyl-CoA; 2-Hydroxy-3-(4-hydroxyphenyl)propenoate; 3,4-Dihydroxyphenylethyleneglycol; 3,4-Dihydroxymandelaldehyde; 5,6-Dihydroxyindole; Indole-5,6-quinone; 3,4-Dihydroxymandelate; 3-Methoxy-4-hydroxyphenylacetaldehyde; Homovanillate; 3-Methoxy-4-hydroxyphenylglycolaldehyde; 3-Methoxy-4-hydroxymandelate; Gentisate aldehyde; 3-Methoxytyramine; L-Metanephrine; L-Normetanephrine; 3-Hydroxyphenylacetate; 3-Methoxy-4-hydroxyphenylethyleneglycol; 4-Hydroxyphenylacetylglutamic acid; p-Hydroxyphenylacetylglycine; 2-Hydroxyhepta-2,4-dienedioate; 2-Carboxy-2,3-dihydro-5,6-dihydroxyindole; 4-Hydroxyphenylethanol; Salidroside; Stizolobate; Stizolobinate; Hordenine; 2,4-Dihydroxyhept-2-enedioate; 3,4-Dihydroxyphenylpropanoate; Cysteinyldopa; Phaeomelanin; Eumelanin; 5,6-Indolequinone-2-carboxylic acid; (R)-3-(3,4-Dihydroxyphenyl)lactate; Atromentin

This pathway is Tyrosine metabolism - Rickettsia amblyommatis GAT-30V.
KEGG pathway ram00350
Class: Metabolism > Amino acid metabolism

## Related pathways
  Citrate cycle (TCA cycle); Phenylalanine, tyrosine and tryptophan biosynthesis; Pyruvate metabolism; Butanoate metabolism
